A KEGG organism pathway
Organism: Bacillus cereus AH820 (Prokaryotes > Bacteria > Bacilli > Bacillus) (part 2 of 2)
The steps and any description are KEGG's general ones. This genome's genes are matched to them by orthology.

Reaction sequence 12:
(3) Precursor Z => Molybdopterin. Precursor Z + 2 Thiocarboxy-[sulfur-carrier protein] <=> Molybdopterin + 2 Sulfur-carrier protein (R09395, EC 2.8.1.12). Catalysed by molybdopterin synthase catalytic subunit: moaE1 (BCAH820_2169), moaE2 (BCAH820_3573), moaE3 (BCAH820_4838).
(4) Molybdopterin => Adenylated molybdopterin. ATP + Molybdopterin <=> Diphosphate + Adenylated molybdopterin (R09726, EC 2.7.7.75). Catalysed by molybdopterin adenylyltransferase: BCAH820_4883.
(5) Adenylated molybdopterin => Molybdoenzyme molybdenum cofactor. Adenylated molybdopterin + Molybdate <=> Molybdoenzyme molybdenum cofactor + AMP + H2O (R09735, EC 2.10.1.1). Catalysed by molybdopterin molybdotransferase: moeA1 (BCAH820_2168), moeA2 (BCAH820_3574), moeA3 (BCAH820_4840).

Reaction sequence 13:
(1) IMP => N6-(1,2-Dicarboxyethyl)-AMP. GTP + IMP + L-Aspartate <=> GDP + Orthophosphate + N6-(1,2-Dicarboxyethyl)-AMP (R01135, EC 6.3.4.4). Catalysed by adenylosuccinate synthase: purA (BCAH820_5577).
(2) N6-(1,2-Dicarboxyethyl)-AMP => AMP. N6-(1,2-Dicarboxyethyl)-AMP <=> Fumarate + AMP (R01083, EC 4.3.2.2). Catalysed by adenylosuccinate lyase: purB (BCAH820_0322).
(3) AMP => ADP. ATP + AMP <=> 2 ADP (R00127, EC 2.7.4.3). Catalysed by adenylate kinase: adk (BCAH820_0144).
(4) ADP => ATP. ATP + NDP <=> ADP + Nucleoside triphosphate (R00331, EC 2.7.4.6). Catalysed by nucleoside-diphosphate kinase: BCAH820_1609.

Reaction sequence 14:
(1) Tetrahydrofolate => 5,10-Methylenetetrahydrofolate. 5,10-Methylenetetrahydrofolate + Glycine + H2O <=> Tetrahydrofolate + L-Serine (R00945, EC 2.1.2.1). Catalysed by glycine hydroxymethyltransferase: glyA (BCAH820_5407).
(2) 5,10-Methylenetetrahydrofolate <=> 5,10-Methenyltetrahydrofolate. 5,10-Methylenetetrahydrofolate + NADP+ <=> 5,10-Methenyltetrahydrofolate + NADPH (R01220, EC 1.5.1.5). Catalysed by methylenetetrahydrofolate dehydrogenase (NADP+) / methenyltetrahydrofolate cyclohydrolase: folD (BCAH820_4201).
(3) 5,10-Methenyltetrahydrofolate <=> 10-Formyltetrahydrofolate. 5,10-Methenyltetrahydrofolate + H2O <=> 10-Formyltetrahydrofolate + H+ (R01655, EC 3.5.4.9). Catalysed by methylenetetrahydrofolate dehydrogenase (NADP+) / methenyltetrahydrofolate cyclohydrolase: folD.
(4) 10-Formyltetrahydrofolate => Tetrahydrofolate. Tetrahydrofolate + Formate + ATP <=> ADP + Orthophosphate + 10-Formyltetrahydrofolate (R00943, EC 6.3.4.3). Catalysed by formate--tetrahydrofolate ligase: fhs (BCAH820_2141).

Reaction sequence 15:
(1) L-Glutamate => L-Glutamyl-tRNA(Glu). tRNA(Glu) + L-Glutamate + ATP <=> L-Glutamyl-tRNA(Glu) + Diphosphate + AMP (R05578, EC 6.1.1.24). Catalysed by nondiscriminating glutamyl-tRNA synthetase: gltX (BCAH820_0098).
(2) L-Glutamyl-tRNA(Glu) => (S)-4-Amino-5-oxopentanoate. Reaction R04109 (hemA), as in step 1 of reaction sequence 4.
(3) (S)-4-Amino-5-oxopentanoate => 5-Aminolevulinate. Reaction R02272 (hemL1, hemL2), as in step 2 of reaction sequence 4.
(4) 5-Aminolevulinate => Porphobilinogen. Reaction R00036 (hemB), as in step 3 of reaction sequence 4.
(5) Porphobilinogen => Hydroxymethylbilane. Reaction R00084 (hemC), as in step 4 of reaction sequence 4.
(6) Hydroxymethylbilane => Uroporphyrinogen III. Reaction R03165 (hemD, BCAH820_2175), as in step 5 of reaction sequence 4.
(7) Uroporphyrinogen III => Coproporphyrinogen III. Reaction R03197 (hemE), as in step 6 of reaction sequence 4.
(8) Coproporphyrinogen III => Protoporphyrinogen IX. Coproporphyrinogen III + 2 S-Adenosyl-L-methionine <=> Protoporphyrinogen IX + 2 CO2 + 2 L-Methionine + 2 5'-Deoxyadenosine (R06895, EC 1.3.98.3). Catalysed by oxygen-independent coproporphyrinogen III oxidase: BCAH820_0964, hemN (BCAH820_4339).
(9) Protoporphyrinogen IX => Protoporphyrin. Protoporphyrinogen IX + 3 Oxygen <=> Protoporphyrin + 3 Hydrogen peroxide (R03222, EC 1.3.3.4). Catalysed by protoporphyrinogen/coproporphyrinogen III oxidase: hemY1, hemY2.
(10) Protoporphyrin => Heme. Protoporphyrin + Fe2+ <=> Heme + 2 H+ (R00310, EC 4.98.1.1). Catalysed by protoporphyrin/coproporphyrin ferrochelatase: hemH1, hemH2.

Reaction sequence 16 (genes listed for only part of it):
(1) Sulfur-carrier protein => Adenylyl-[sulfur-carrier protein]. Sulfur-carrier protein + ATP <=> Adenylyl-[sulfur-carrier protein] + Diphosphate (R07459, EC 2.7.7.73). Catalysed by sulfur carrier protein ThiS adenylyltransferase: BCAH820_0810.
(2) Adenylyl-[sulfur-carrier protein] => Thiocarboxy-[sulfur-carrier protein]. [Enzyme]-S-sulfanylcysteine + Adenylyl-[sulfur-carrier protein] + Reduced acceptor <=> AMP + Thiocarboxy-[sulfur-carrier protein] + [Enzyme]-cysteine + Acceptor (R07461, EC 2.8.1.4). Catalysed by tRNA uracil 4-sulfurtransferase: thiI (BCAH820_4765).
(3) New starting compound: Glycine => Iminoglycine. Glycine + Oxygen <=> Iminoglycine + Hydrogen peroxide (R07463, EC 1.4.3.19). Catalysed by glycine oxidase: thiO (BCAH820_0807).
(4) 1-Deoxy-D-xylulose 5-phosphate + Iminoglycine + Thiocarboxy-[sulfur-carrier protein] => 2-[(2R,5Z)-2-Carboxy-4-methylthiazol-5(2H)-ylidene]ethyl phosphate. 1-Deoxy-D-xylulose 5-phosphate + Iminoglycine + Thiocarboxy-[sulfur-carrier protein] <=> 2-[(2R,5Z)-2-Carboxy-4-methylthiazol-5(2H)-ylidene]ethyl phosphate + Sulfur-carrier protein + 2 H2O (R10247, EC 2.8.1.10). Catalysed by thiazole synthase: thiG (BCAH820_0809).
(5) 2-[(2R,5Z)-2-Carboxy-4-methylthiazol-5(2H)-ylidene]ethyl phosphate <=> 2-(2-Carboxy-4-methylthiazol-5-yl)ethyl phosphate (R09977, EC 5.3.99.10). Catalysed by thiazole tautomerase (transcriptional regulator TenI): tenI (BCAH820_0806).
(6) New starting compound: Aminoimidazole ribotide => 4-Amino-2-methyl-5-(phosphooxymethyl)pyrimidine. Aminoimidazole ribotide + S-Adenosyl-L-methionine <=> 4-Amino-2-methyl-5-(phosphooxymethyl)pyrimidine + 5'-Deoxyadenosine + L-Methionine + Formate + CO (R03472, EC 4.1.99.17). Catalysed by phosphomethylpyrimidine synthase: thiC (BCAH820_5316).
(7) 4-Amino-2-methyl-5-(phosphooxymethyl)pyrimidine => 4-Amino-5-hydroxymethyl-2-methylpyrimidine diphosphate. ATP + 4-Amino-2-methyl-5-(phosphooxymethyl)pyrimidine <=> ADP + 4-Amino-5-hydroxymethyl-2-methylpyrimidine diphosphate (R04509, EC 2.7.4.7). Catalysed by hydroxymethylpyrimidine/phosphomethylpyrimidine kinase: thiD1 (BCAH820_0811).
(8) 4-Amino-5-hydroxymethyl-2-methylpyrimidine diphosphate + 2-(2-Carboxy-4-methylthiazol-5-yl)ethyl phosphate => Thiamin monophosphate. 4-Amino-5-hydroxymethyl-2-methylpyrimidine diphosphate + 2-(2-Carboxy-4-methylthiazol-5-yl)ethyl phosphate <=> Thiamin monophosphate + Diphosphate + CO2 (R10712, EC 2.5.1.3). Catalysed by thiamine-phosphate pyrophosphorylase: thiE (BCAH820_0420).
(9) Thiamin monophosphate => Thiamin diphosphate. Reaction R00617. No gene is listed for this step.

Reaction sequence 17:
(1) L-Glutamine => Carbamoyl phosphate. 2 ATP + L-Glutamine + HCO3- + H2O <=> 2 ADP + Orthophosphate + L-Glutamate + Carbamoyl phosphate (R00575, EC 6.3.5.5). Catalysed by carbamoyl-phosphate synthase large subunit: carB (BCAH820_3900); carbamoyl-phosphate synthase small subunit: BCAH820_3901.
(2) Carbamoyl phosphate => N-Carbamoyl-L-aspartate. Carbamoyl phosphate + L-Aspartate <=> Orthophosphate + N-Carbamoyl-L-aspartate (R01397, EC 2.1.3.2). Catalysed by aspartate carbamoyltransferase catalytic subunit: pyrB (BCAH820_3903).
(3) N-Carbamoyl-L-aspartate => (S)-Dihydroorotate. (S)-Dihydroorotate + H2O <=> N-Carbamoyl-L-aspartate (R01993, EC 3.5.2.3). Catalysed by dihydroorotase: pyrC (BCAH820_3902), BCAH820_4960.
(4) (S)-Dihydroorotate => Orotate. (S)-Dihydroorotate + NAD+ <=> Orotate + H+ + NADH (R01869, EC 1.3.1.14). Catalysed by dihydroorotate dehydrogenase electron transfer subunit: pyrK (BCAH820_3899); dihydroorotate dehydrogenase (NAD+) catalytic subunit: pyrD (BCAH820_3898).
(5) Orotate + 5-Phospho-alpha-D-ribose 1-diphosphate => Orotidine 5'-phosphate. Orotidine 5'-phosphate + Diphosphate <=> Orotate + 5-Phospho-alpha-D-ribose 1-diphosphate (R01870, EC 2.4.2.10). Catalysed by orotate phosphoribosyltransferase: pyrE (BCAH820_3896).
(6) Orotidine 5'-phosphate => UMP. Orotidine 5'-phosphate <=> UMP + CO2 (R00965, EC 4.1.1.23). Catalysed by orotidine-5'-phosphate decarboxylase: pyrF (BCAH820_3897).

Reaction sequence 18 (genes listed for only part of it):
(1) L-Tryptophan => L-Formylkynurenine. L-Tryptophan + Oxygen <=> L-Formylkynurenine (R00678, EC 1.13.11.11). Catalysed by tryptophan 2,3-dioxygenase: kynA (BCAH820_2759).
(2) L-Formylkynurenine => L-Kynurenine. L-Formylkynurenine + H2O <=> Formate + L-Kynurenine (R01959, EC 3.5.1.9). Catalysed by arylformamidase: kynB (BCAH820_2760).
(3) L-Kynurenine => 3-Hydroxy-L-kynurenine. Reaction R01960. No gene is listed for this step.
(4) 3-Hydroxy-L-kynurenine => 3-Hydroxyanthranilate. 3-Hydroxy-L-kynurenine + H2O <=> 3-Hydroxyanthranilate + L-Alanine (R02668, EC 3.7.1.3). Catalysed by kynureninase: kynU (BCAH820_2761).
(5) 3-Hydroxyanthranilate => 2-Amino-3-carboxymuconate semialdehyde. Reaction R02665. No gene is listed for this step.
(6) 2-Amino-3-carboxymuconate semialdehyde => Quinolinate. Quinolinate + H2O <=> 2-Amino-3-carboxymuconate semialdehyde (R04293). Non-enzymatic.
(7) Quinolinate => Nicotinate D-ribonucleotide. Reaction R03348 (nadC), as in step 3 of reaction sequence 8.
(8) Nicotinate D-ribonucleotide => Deamino-NAD+. Reaction R03005 (nadD), as in step 4 of reaction sequence 8.
(9) Deamino-NAD+ => NAD+. Reaction R00189 (nadE), as in step 5 of reaction sequence 8.

Reaction sequence 19 (genes listed for only part of it):
(1) Octanoyl-[acp] => [Lipoyl-carrier protein E2]-N6-octanoyl-L-lysine. Reaction R12427. No gene is listed for this step.
(2) [Lipoyl-carrier protein E2]-N6-octanoyl-L-lysine => Enzyme N6-(dihydrolipoyl)lysine. [Lipoyl-carrier protein E2]-N6-octanoyl-L-lysine + [Fe-S] cluster scaffold protein carrying a [4Fe-4S]2+ cluster + 2 S-Adenosyl-L-methionine + 2 Reduced [2Fe-2S] ferredoxin + 8 H+ <=> Enzyme N6-(dihydrolipoyl)lysine + [Fe-S] cluster scaffold protein + 2 Hydrogen sulfide + 4 Fe2+ + 2 L-Methionine + 2 5'-Deoxyadenosine + 2 Oxidized [2Fe-2S] ferredoxin (R12423, EC 2.8.1.8). Catalysed by lipoyl synthase: lipA (BCAH820_5076).
(3) From the substrate of step 1: Octanoyl-[acp] => [Glycine cleavage system H]-N6-octanoyl-L-lysine. Reaction R12428. No gene is listed for this step.
(4) [Glycine cleavage system H]-N6-octanoyl-L-lysine => Dihydrolipoylprotein. [Glycine cleavage system H]-N6-octanoyl-L-lysine + [Fe-S] cluster scaffold protein carrying a [4Fe-4S]2+ cluster + 2 S-Adenosyl-L-methionine + 2 Reduced [2Fe-2S] ferredoxin + 8 H+ <=> Dihydrolipoylprotein + [Fe-S] cluster scaffold protein + 2 Hydrogen sulfide + 4 Fe2+ + 2 L-Methionine + 2 5'-Deoxyadenosine + 2 Oxidized [2Fe-2S] ferredoxin (R12424, EC 2.8.1.8). Catalysed by lipoyl synthase: lipA.

Further reactions:
- Cobalt-factor III => Cobalt-precorrin 4. S-Adenosyl-L-methionine + Cobalt-factor III + Reduced acceptor <=> S-Adenosyl-L-homocysteine + Cobalt-precorrin 4 + Acceptor (R11580, EC 2.1.1.272). Catalysed by precorrin-3B C17-methyltransferase / cobalt-factor III methyltransferase: BCAH820_B0260.
- Precorrin 3B => Precorrin 4. S-Adenosyl-L-methionine + Precorrin 3B <=> S-Adenosyl-L-homocysteine + Precorrin 4 (R05180, EC 2.1.1.131). Catalysed by precorrin-3B C17-methyltransferase / cobalt-factor III methyltransferase: BCAH820_B0260.
- 2-Methoxy-6-all-trans-polyprenyl-1,4-benzoquinol => 5-Methoxy-2-methyl-3-(all-trans-polyprenyl)benzene-1,4-diol. S-Adenosyl-L-methionine + 2-Methoxy-6-all-trans-polyprenyl-1,4-benzoquinol <=> S-Adenosyl-L-homocysteine + 5-Methoxy-2-methyl-3-(all-trans-polyprenyl)benzene-1,4-diol (R09737, EC 2.1.1.201). Catalysed by demethylmenaquinone methyltransferase / 2-methoxy-6-polyprenyl-1,4-benzoquinol methylase: menG.
- Cob(II)yrinate a,c diamide => Adenosyl cobyrinate a,c diamide. 2 ATP + 2 Cob(II)yrinate a,c diamide + [Reduced NADPH---hemoprotein reductase] <=> 2 Triphosphate + 2 Adenosyl cobyrinate a,c diamide + [Oxidized NADPH---hemoprotein reductase] (R12184, EC 2.5.1.17). Catalysed by cob(I)alamin adenosyltransferase: BCAH820_1571.
- D-Glucose 1-phosphate => UDP-glucose. UTP + D-Glucose 1-phosphate <=> Diphosphate + UDP-glucose (R00289, EC 2.7.7.9). Catalysed by UTP--glucose-1-phosphate uridylyltransferase: gtaB (BCAH820_5029).
- UDP-glucose => UDP-glucuronate. UDP-glucose + H2O + 2 NAD+ <=> UDP-glucuronate + 2 NADH + 2 H+ (R00286, EC 1.1.1.22). Catalysed by UDPglucose 6-dehydrogenase: ugd (BCAH820_5290).
- 2-Oxo-3-hydroxy-4-phosphobutanoate <=> O-Phospho-4-hydroxy-L-threonine. O-Phospho-4-hydroxy-L-threonine + 2-Oxoglutarate <=> 2-Oxo-3-hydroxy-4-phosphobutanoate + L-Glutamate (R05085, EC 2.6.1.52). Catalysed by phosphoserine aminotransferase: serC (BCAH820_3299).
- Thiamin monophosphate => Thiamine. Thiamin monophosphate + H2O <=> Thiamine + Orthophosphate (R02135, EC 3.1.3.1). Catalysed by alkaline phosphatase: BCAH820_2999, BCAH820_4426.
- Thiamine => Thiamin diphosphate. ATP + Thiamine <=> AMP + Thiamin diphosphate (R00619, EC 2.7.6.2). Catalysed by thiamine pyrophosphokinase: BCAH820_3873.
- 3-Aminopropanal => beta-Alanine. 3-Aminopropanal + NAD+ + H2O <=> beta-Alanine + NADH + H+ (R00904, EC 1.2.1.3). Catalysed by aldehyde dehydrogenase (NAD+): BCAH820_1374, BCAH820_2837, dhaS (BCAH820_3562).
- 8-Amino-7-(carboxyamino)nonanoate => Dethiobiotin. 8-Amino-7-(carboxyamino)nonanoate + ATP <=> Dethiobiotin + ADP + Orthophosphate (R12934, EC 6.3.3.3). Catalysed by dethiobiotin synthetase: bioD.
- Fe-coproporphyrin III => Heme. Fe-coproporphyrin III + 2 S-Adenosyl-L-methionine <=> Heme + 2 CO2 + 2 5'-Deoxyadenosine + 2 L-Methionine (R12002, EC 1.3.98.6). Catalysed by AdoMet-dependent heme synthase: BCAH820_1910.
- D-Ribose 5-phosphate + D-Glyceraldehyde 3-phosphate + L-Glutamine => Pyridoxal phosphate. D-Ribose 5-phosphate + D-Glyceraldehyde 3-phosphate + L-Glutamine <=> Pyridoxal phosphate + L-Glutamate + 3 H2O + Orthophosphate (R10089, EC 4.3.3.6). Catalysed by pyridoxal 5'-phosphate synthase pdxS subunit: BCAH820_0014; pyridoxal 5'-phosphate synthase pdxT subunit: BCAH820_0015.
- 4-Amino-4-deoxychorismate => 4-Aminobenzoate. 4-Amino-4-deoxychorismate <=> 4-Aminobenzoate + Pyruvate (R05553, EC 4.1.3.38). Catalysed by 4-amino-4-deoxychorismate lyase: pabC (BCAH820_0079).
- Phylloquinone => Phylloquinol. Phylloquinone + NADH + H+ <=> Phylloquinol + NAD+ (R03816, EC 1.6.5.2). Catalysed by NAD(P)H dehydrogenase (quinone): BCAH820_3331, BCAH820_5061.
- Heme => Heme O. Heme + H2O + trans,trans-Farnesyl diphosphate <=> Heme O + Diphosphate (R07411, EC 2.5.1.141). Catalysed by heme o synthase: BCAH820_3960.
- Heme O => Heme A. Heme O + H2O + 2 Acceptor <=> Heme A + 2 Reduced acceptor (R07412, EC 1.17.99.9). Catalysed by heme a synthase: ctaA (BCAH820_3961).
- GTP => 7,8-Dihydroneopterin 3'-triphosphate. GTP + H2O <=> 7,8-Dihydroneopterin 3'-triphosphate + Formate (R00424, EC 3.5.4.16). Catalysed by GTP cyclohydrolase IA: mtrA.
- 7,8-Dihydroneopterin 3'-triphosphate => 6-Pyruvoyltetrahydropterin. 7,8-Dihydroneopterin 3'-triphosphate <=> 6-Pyruvoyltetrahydropterin + Triphosphate (R04286, EC 4.2.3.12). Catalysed by 6-pyruvoyltetrahydropterin/6-carboxytetrahydropterin synthase: BCAH820_1431.
- 4-Methyl-5-(2-phosphooxyethyl)thiazole + 4-Amino-5-hydroxymethyl-2-methylpyrimidine diphosphate => Thiamin monophosphate. 4-Amino-5-hydroxymethyl-2-methylpyrimidine diphosphate + 4-Methyl-5-(2-phosphooxyethyl)thiazole <=> Diphosphate + Thiamin monophosphate (R03223, EC 2.5.1.3). Catalysed by thiamine-phosphate pyrophosphorylase: thiE.
- Menaquinone => Menaquinol. Menaquinone + H+ + NADH <=> Menaquinol + NAD+ (R02964, EC 1.6.5.2). Catalysed by NAD(P)H dehydrogenase (quinone): BCAH820_3331, BCAH820_5061.
- NAD+ => NADP+. ATP + NAD+ <=> ADP + NADP+ (R00104, EC 2.7.1.23). Catalysed by NAD+ kinase: BCAH820_1283, BCAH820_4760.
- Dihydrofolate <=> Folate. Dihydrofolate + NAD+ <=> Folate + NADH + H+ (R02235, EC 1.5.1.3). Catalysed by dihydrofolate reductase: dfrA.
- Folate => Tetrahydrofolate. Tetrahydrofolate + 2 NAD+ <=> Folate + 2 NADH + 2 H+ (R00937, EC 1.5.1.3). Catalysed by dihydrofolate reductase: dfrA.
- Tetrahydrofolate <=> THF-L-glutamate. ATP + Tetrahydrofolate + L-Glutamate <=> ADP + Orthophosphate + THF-L-glutamate (R00942, EC 6.3.2.17). Catalysed by dihydrofolate synthase / folylpolyglutamate synthase: folC.
- Folate => Tetrahydrofolate. Tetrahydrofolate + 2 NADP+ <=> Folate + 2 NADPH + 2 H+ (R00940, EC 1.5.1.3). Catalysed by dihydrofolate reductase: dfrA.
- Dihydrofolate <=> Folate. Dihydrofolate + NADP+ <=> Folate + NADPH + H+ (R02236, EC 1.5.1.3). Catalysed by dihydrofolate reductase: dfrA.
- Thiamine => 5-(2-Hydroxyethyl)-4-methylthiazole + 4-Amino-5-hydroxymethyl-2-methylpyrimidine. Thiamine + H2O <=> 4-Amino-5-hydroxymethyl-2-methylpyrimidine + 5-(2-Hydroxyethyl)-4-methylthiazole + H+ (R02133, EC 3.5.99.2). Catalysed by thiaminase (transcriptional activator TenA): BCAH820_0802, tenA (BCAH820_2628).
- 4-Amino-5-hydroxymethyl-2-methylpyrimidine => 4-Amino-2-methyl-5-(phosphooxymethyl)pyrimidine. ATP + 4-Amino-5-hydroxymethyl-2-methylpyrimidine <=> ADP + 4-Amino-2-methyl-5-(phosphooxymethyl)pyrimidine (R03471, EC 2.7.1.49). Catalysed by hydroxymethylpyrimidine/phosphomethylpyrimidine kinase: thiD1.
- 5-(2-Hydroxyethyl)-4-methylthiazole => 4-Methyl-5-(2-phosphooxyethyl)thiazole. ATP + 5-(2-Hydroxyethyl)-4-methylthiazole <=> ADP + 4-Methyl-5-(2-phosphooxyethyl)thiazole (R04448, EC 2.7.1.50). Catalysed by hydroxyethylthiazole kinase: thiM (BCAH820_0419).
- Enzyme N6-(dihydrolipoyl)lysine <=> Enzyme N6-(lipoyl)lysine. Enzyme N6-(dihydrolipoyl)lysine + NAD+ <=> Enzyme N6-(lipoyl)lysine + NADH + H+ (R07618, EC 1.8.1.4). Catalysed by dihydrolipoyl dehydrogenase: acoL (BCAH820_2776), pdhD (BCAH820_3984), bfmbC (BCAH820_4183).
- Pyridoxal <=> Pyridoxal phosphate. ATP + Pyridoxal <=> ADP + Pyridoxal phosphate (R00174, EC 2.7.1.35). Catalysed by pyridoxine kinase: thiD2 (BCAH820_5508).
- L-Methionine => S-Adenosyl-L-methionine. Orthophosphate + Diphosphate + S-Adenosyl-L-methionine <=> ATP + L-Methionine + H2O (R00177, EC 2.5.1.6). Catalysed by S-adenosylmethionine synthetase: metK (BCAH820_4886).
- Nicotinate => Nicotinate D-ribonucleotide. Nicotinate D-ribonucleotide + Diphosphate + ADP + Orthophosphate <=> Nicotinate + 5-Phospho-alpha-D-ribose 1-diphosphate + ATP + H2O + H+ (R01724, EC 6.3.4.21). Catalysed by nicotinate phosphoribosyltransferase: BCAH820_0653, BCAH820_4806.
- Cob(I)alamin => Cobamide coenzyme. ATP + Cob(I)alamin <=> Triphosphate + Cobamide coenzyme (R01492, EC 2.5.1.17). Catalysed by cob(I)alamin adenosyltransferase: BCAH820_1571.
- Pyridoxine <=> Pyridoxine phosphate. ATP + Pyridoxine <=> ADP + Pyridoxine phosphate (R01909, EC 2.7.1.35). Catalysed by pyridoxine kinase: thiD2.
- 3-(4-Hydroxyphenyl)pyruvate => Homogentisate. 3-(4-Hydroxyphenyl)pyruvate + Oxygen <=> Homogentisate + CO2 (R02521, EC 1.13.11.27). Catalysed by 4-hydroxyphenylpyruvate dioxygenase: hppD (BCAH820_0253).
- L-Cysteine => [Enzyme]-S-sulfanylcysteine. [Enzyme]-cysteine + L-Cysteine <=> [Enzyme]-S-sulfanylcysteine + L-Alanine (R07460, EC 2.8.1.7). Catalysed by cysteine desulfurase: BCAH820_4477, BCAH820_4511, BCAH820_4766.
- 7,8-Dihydrobiopterin => Tetrahydrobiopterin. Tetrahydrobiopterin + NADP+ <=> 7,8-Dihydrobiopterin + NADPH + H+ (R11765, EC 1.5.1.3). Catalysed by dihydrofolate reductase: dfrA.
- THF-polyglutamate <=> THF-polyglutamate. ATP + THF-polyglutamate(n) + L-Glutamate <=> ADP + Orthophosphate + THF-polyglutamate(n+1) (R04241, EC 6.3.2.17). Catalysed by dihydrofolate synthase / folylpolyglutamate synthase: folC.

This pathway is Biosynthesis of cofactors - Bacillus cereus AH820.
KEGG pathway bcu01240

Modules complete in this genome:
- Riboflavin biosynthesis, plants and bacteria, GTP => riboflavin/FMN/FAD (M00125)
- Tetrahydrofolate biosynthesis, GTP => THF (M00126)
- Adenine ribonucleotide biosynthesis, IMP => ADP,ATP (M00049)
- Pyrimidine ribonucleotide biosynthesis, UMP => UDP/UTP,CDP/CTP (M00052)
- C1-unit interconversion, prokaryotes (M00140)
- NAD biosynthesis, aspartate => quinolinate => NAD (M00115)
- Menaquinone biosynthesis, chorismate (+ polyprenyl-PP) => menaquinol (M00116)
- Pantothenate biosynthesis, valine/L-aspartate => pantothenate (M00119)
- Coenzyme A biosynthesis, pantothenate => CoA (M00120)
- Biotin biosynthesis, pimeloyl-ACP/CoA => biotin (M00123)
- Pimeloyl-ACP biosynthesis, BioC-BioH pathway, malonyl-ACP => pimeloyl-ACP (M00572)
- Siroheme biosynthesis, glutamyl-tRNA => siroheme (M00846)
- Lipoic acid biosynthesis, animals and bacteria, octanoyl-ACP => dihydrolipoyl-H => dihydrolipoyl-E2 (M00883)
- Molybdenum cofactor biosynthesis, GTP => molybdenum cofactor (M00880)
- Heme biosynthesis, bacteria, glutamyl-tRNA => coproporphyrin III => heme (M00926)
- Pyridoxal phosphate biosynthesis, R5P + glyceraldehyde-3P + glutamine => pyridoxal-P (M00916)
